# Carbon fixation in photosynthetic organisms - Synechocystis sp. PCC 6803 PCC-N
KEGG pathway sys00710
Organism: Synechocystis sp. PCC 6803 PCC-N (Prokaryotes > Bacteria > Cyanobacteriota > Synechocystis)
Derived from the reference map by orthology, which does not show that the pathway is active here.
Class: Metabolism > Energy metabolism

Reductive pentose phosphate cycle (Calvin cycle) (module M00165, complete in this genome)
Step 1: CO2 + D-Ribulose 1,5-bisphosphate => 3-Phospho-D-glycerate. D-Ribulose 1,5-bisphosphate + CO2 + H2O <=> 2 3-Phospho-D-glycerate (R00024, EC 4.1.1.39). Catalysed by ribulose-bisphosphate carboxylase large chain: rbcL (SYNPCCN_2223); ribulose-bisphosphate carboxylase small chain: rbcS (SYNPCCN_2225).
Step 2: 3-Phospho-D-glycerate => 3-Phospho-D-glyceroyl phosphate. ATP + 3-Phospho-D-glycerate <=> ADP + 3-Phospho-D-glyceroyl phosphate (R01512, EC 2.7.2.3). Catalysed by phosphoglycerate kinase: pgk (SYNPCCN_1948).
Step 3: 3-Phospho-D-glyceroyl phosphate => D-Glyceraldehyde 3-phosphate. D-Glyceraldehyde 3-phosphate + Orthophosphate + NAD+ <=> 3-Phospho-D-glyceroyl phosphate + NADH + H+ (R01061, EC 1.2.1.12, 1.2.1.59). Catalysed by glyceraldehyde 3-phosphate dehydrogenase (phosphorylating): gap1 (SYNPCCN_1034); glyceraldehyde-3-phosphate dehydrogenase (NAD(P)+) (phosphorylating): gap2 (SYNPCCN_2927). Alternatively: D-Glyceraldehyde 3-phosphate + Orthophosphate + NADP+ <=> 3-Phospho-D-glyceroyl phosphate + NADPH + H+ (R01063, EC 1.2.1.59). Catalysed by glyceraldehyde-3-phosphate dehydrogenase (NAD(P)+) (phosphorylating): gap2.
Step 4: D-Glyceraldehyde 3-phosphate <=> Glycerone phosphate (R01015, EC 5.3.1.1). Catalysed by triosephosphate isomerase (TIM): tpi (SYNPCCN_2178).
Step 5: D-Glyceraldehyde 3-phosphate + Glycerone phosphate => D-Fructose 1,6-bisphosphate. D-Fructose 1,6-bisphosphate <=> Glycerone phosphate + D-Glyceraldehyde 3-phosphate (R01068, EC 4.1.2.13). Catalysed by fructose-bisphosphate aldolase, class I: fda (SYNPCCN_1828); fructose-bisphosphate aldolase, class II: fbaA (SYNPCCN_2217).
Step 6: D-Fructose 1,6-bisphosphate => D-Fructose 6-phosphate. D-Fructose 1,6-bisphosphate + H2O <=> D-Fructose 6-phosphate + Orthophosphate (R00762, EC 3.1.3.11). Catalysed by fructose-1,6-bisphosphatase I: fbp (SYNPCCN_1843); fructose-1,6-bisphosphatase II / sedoheptulose-1,7-bisphosphatase: glpX (SYNPCCN_1411).
Step 7: D-Fructose 6-phosphate + D-Glyceraldehyde 3-phosphate <=> D-Erythrose 4-phosphate + D-Xylulose 5-phosphate (R01067, EC 2.2.1.1). Catalysed by transketolase: tktA (SYNPCCN_0735).
Step 8: D-Erythrose 4-phosphate + Glycerone phosphate => Sedoheptulose 1,7-bisphosphate. Sedoheptulose 1,7-bisphosphate <=> Glycerone phosphate + D-Erythrose 4-phosphate (R01829, EC 4.1.2.13). Catalysed by fructose-bisphosphate aldolase, class I: fda; fructose-bisphosphate aldolase, class II: fbaA.
Step 9: From the product of step 7: D-Erythrose 4-phosphate + D-Fructose 6-phosphate => Sedoheptulose 7-phosphate + D-Glyceraldehyde 3-phosphate. Sedoheptulose 7-phosphate + D-Glyceraldehyde 3-phosphate <=> D-Erythrose 4-phosphate + D-Fructose 6-phosphate (R08575, EC 2.2.1.2). Catalysed by transaldolase: talB (SYNPCCN_0236).
Step 10: From the product of step 8: Sedoheptulose 1,7-bisphosphate => Sedoheptulose 7-phosphate. Sedoheptulose 1,7-bisphosphate + H2O <=> Sedoheptulose 7-phosphate + Orthophosphate (R01845, EC 3.1.3.11, 3.1.3.37). Catalysed by fructose-1,6-bisphosphatase II / sedoheptulose-1,7-bisphosphatase: glpX.
Step 11: Sedoheptulose 7-phosphate + D-Glyceraldehyde 3-phosphate <=> D-Ribose 5-phosphate + D-Xylulose 5-phosphate (R01641, EC 2.2.1.1). Catalysed by transketolase: tktA.
Step 12: D-Ribose 5-phosphate <=> D-Ribulose 5-phosphate (R01056, EC 5.3.1.6). Catalysed by ribose 5-phosphate isomerase A: rpiA (SYNPCCN_2448); ribose 5-phosphate isomerase B: rpiB (SYNPCCN_1752).
Step 13: From the product of step 11: D-Xylulose 5-phosphate => D-Ribulose 5-phosphate. D-Ribulose 5-phosphate <=> D-Xylulose 5-phosphate (R01529, EC 5.1.3.1). Catalysed by ribulose-phosphate 3-epimerase: cfxE (SYNPCCN_1561).
Step 14: D-Ribulose 5-phosphate => D-Ribulose 1,5-bisphosphate. ATP + D-Ribulose 5-phosphate <=> ADP + D-Ribulose 1,5-bisphosphate (R01523, EC 2.7.1.19). Catalysed by phosphoribulokinase: prk (SYNPCCN_1882).

CAM (Crassulacean acid metabolism), dark (module M00168, complete in this genome)
Step 1: Phosphoenolpyruvate + CO2 => Oxaloacetate. Orthophosphate + Oxaloacetate <=> H2O + Phosphoenolpyruvate + CO2 (R00345, EC 4.1.1.31). Catalysed by phosphoenolpyruvate carboxylase: ppc (SYNPCCN_1817).
Step 2: Oxaloacetate => (S)-Malate. (S)-Malate + NAD+ <=> Oxaloacetate + NADH + H+ (R00342, EC 1.1.1.37). Catalysed by malate dehydrogenase: citH (SYNPCCN_2505).

Modules complete in this genome
  CAM (Crassulacean acid metabolism), dark (M00168)
  Reductive pentose phosphate cycle (Calvin cycle) (M00165)
